Galactose metabolism in an organism or community that the file does not name
Subsystem of Mycoplasma_L_sp__NWS_MAG_00007__testmultiplegenomes_RAST_fbamodel_SEED_model (TheMEMOLab/SalmonMicrobialGenomeAtlas_SMGA), a genome-scale metabolic model of an organism or community that the file does not name. It holds 3 reactions and 8 genes.
The model file names no subsystems; reactions are grouped by the subsystem or pathway that their identifiers have in BiGG, VMH, KEGG or MetaCyc, so a group may be only a fragment of its pathway.

1. ATP:D-tagatose-6-phosphate 1-phosphotransferase (rxn02314_c0), EC 2.7.1.11, 2.7.1.144, 2.7.1.56
   ATP + D-Tagatose 6-phosphate <-> ADP + H+ + D-Tagatose 1,6-biphosphate  (cytosol_0)
   Genes: Mycoplasma_L_sp._NWS_MAG_00007__testmultiplegenomes.RAST.CDS.1507

2. UDPglucose 4-epimerase (rxn00214_c0), EC 5.1.3.2
   UDP-glucose <-> UDP-galactose  (cytosol_0)
   Genes: Mycoplasma_L_sp._NWS_MAG_00007__testmultiplegenomes.RAST.CDS.690 or Mycoplasma_L_sp._NWS_MAG_00007__testmultiplegenomes.RAST.CDS.688 or Mycoplasma_L_sp._NWS_MAG_00007__testmultiplegenomes.RAST.CDS.689

3. UDP-D-galactopyranose furanomutase (rxn00358_c0), EC 5.4.99.9
   UDP-galactose <-> UDP-D-galacto-1,4-furanose  (cytosol_0)
   Genes: Mycoplasma_L_sp._NWS_MAG_00007__testmultiplegenomes.RAST.CDS.1601 or Mycoplasma_L_sp._NWS_MAG_00007__testmultiplegenomes.RAST.CDS.1602 or Mycoplasma_L_sp._NWS_MAG_00007__testmultiplegenomes.RAST.CDS.1348 or Mycoplasma_L_sp._NWS_MAG_00007__testmultiplegenomes.RAST.CDS.1349